S97_minglc_871_04-11-2021 (andreas-wagner-uzh/community-assembly-2022): Phenylalanine, tyrosine and tryptophan biosynthesis
Organism: an organism or community that the file does not name
5 reactions.
The model file names no subsystems; reactions are grouped by the subsystem or pathway that their identifiers have in BiGG, VMH, KEGG or MetaCyc, so a group may be only a fragment of its pathway.

1. shikimate:NAD+ 3-oxidoreductase (R06847)
   NAD + skm ⇌ NADH + H+ + 3dhsk  (cytosol)

2. 3-Dehydroshikimate hydro-lyase (R01627)
   3dhsk ⇌ H2O + Protocatechuate  (cytosol)

3. L-arogenate:2-oxoglutarate aminotransferase (R07276)
   2-Oxoglutarate + Pretyrosine ⇌ L-Glutamate + pphn  (cytosol)

4. L-quinate:NADP+ 3-oxidoreductase (R06846)
   NADP + quin ⇌ NADPH + H+ + 3dhq  (cytosol)

5. L-Arogenate hydro-lyase (decarboxylating) (R00691)
   Pretyrosine → H2O + CO2 + L-Phenylalanine  (cytosol)